Pathway: Valine, leucine and isoleucine biosynthesis - Leclercia sp. LSNIH1
KEGG pathway lei00290
Organism: Leclercia sp. LSNIH1 (Prokaryotes > Bacteria > Enterobacteria > Leclercia)
Genes are placed on KEGG's reference pathway by orthology. The organism may not use every step.
Class: Metabolism > Amino acid metabolism

Valine/isoleucine biosynthesis, pyruvate => valine / 2-oxobutanoate => isoleucine (module M00019, complete in this genome)
1. Pyruvate => (S)-2-Acetolactate. (S)-2-Acetolactate + CO2 <=> 2 Pyruvate (R00226, EC 2.2.1.6). Catalysed by acetolactate synthase I/II/III large subunit: C2U54_00370, C2U54_03930, ilvB (C2U54_05015), C2U54_08665; acetolactate synthase I/III small subunit: C2U54_05020, C2U54_08670; acetolactate synthase II small subunit: C2U54_03925.
2. (S)-2-Acetolactate <=> 3-Hydroxy-3-methyl-2-oxobutanoic acid (R05071, EC 1.1.1.86). Catalysed by ketol-acid reductoisomerase: C2U54_03900.
3. 3-Hydroxy-3-methyl-2-oxobutanoic acid <=> (R)-2,3-Dihydroxy-3-methylbutanoate. (R)-2,3-Dihydroxy-3-methylbutanoate + NADP+ <=> 3-Hydroxy-3-methyl-2-oxobutanoic acid + NADPH + H+ (R04440, EC 1.1.1.86). Catalysed by ketol-acid reductoisomerase: C2U54_03900.
- Alternative to steps 2-3: (S)-2-Acetolactate => (R)-2,3-Dihydroxy-3-methylbutanoate. (R)-2,3-Dihydroxy-3-methylbutanoate + NADP+ <=> (S)-2-Acetolactate + NADPH + H+ (R04439, EC 1.1.1.86). Catalysed by ketol-acid reductoisomerase: C2U54_03900.
4. (R)-2,3-Dihydroxy-3-methylbutanoate => 3-Methyl-2-oxobutanoic acid. (R)-2,3-Dihydroxy-3-methylbutanoate <=> 3-Methyl-2-oxobutanoic acid + H2O (R04441, EC 4.2.1.9). Catalysed by dihydroxy-acid dehydratase: C2U54_03915.
5. 3-Methyl-2-oxobutanoic acid => L-Valine. L-Valine + 2-Oxoglutarate <=> 3-Methyl-2-oxobutanoic acid + L-Glutamate (R01214, EC 2.6.1.42). Catalysed by branched-chain amino acid aminotransferase: C2U54_03920.
6. New starting compound: 2-Oxobutanoate => (S)-2-Aceto-2-hydroxybutanoate. Pyruvate + 2-Oxobutanoate <=> (S)-2-Aceto-2-hydroxybutanoate + CO2 (R08648, EC 2.2.1.6). Catalysed by acetolactate synthase I/II/III large subunit: C2U54_00370, C2U54_03930, ilvB, C2U54_08665; acetolactate synthase I/III small subunit: C2U54_05020, C2U54_08670; acetolactate synthase II small subunit: C2U54_03925.
7. (S)-2-Aceto-2-hydroxybutanoate <=> (R)-3-Hydroxy-3-methyl-2-oxopentanoate (R05069, EC 1.1.1.86). Catalysed by ketol-acid reductoisomerase: C2U54_03900.
8. (R)-3-Hydroxy-3-methyl-2-oxopentanoate <=> (R)-2,3-Dihydroxy-3-methylpentanoate. (R)-2,3-Dihydroxy-3-methylpentanoate + NADP+ <=> (R)-3-Hydroxy-3-methyl-2-oxopentanoate + NADPH + H+ (R05068, EC 1.1.1.86). Catalysed by ketol-acid reductoisomerase: C2U54_03900.
9. (R)-2,3-Dihydroxy-3-methylpentanoate => (S)-3-Methyl-2-oxopentanoic acid. (R)-2,3-Dihydroxy-3-methylpentanoate <=> (S)-3-Methyl-2-oxopentanoic acid + H2O (R05070, EC 4.2.1.9). Catalysed by dihydroxy-acid dehydratase: C2U54_03915.
10. (S)-3-Methyl-2-oxopentanoic acid => L-Isoleucine. L-Isoleucine + 2-Oxoglutarate <=> (S)-3-Methyl-2-oxopentanoic acid + L-Glutamate (R02199, EC 2.6.1.42). Catalysed by branched-chain amino acid aminotransferase: C2U54_03920.

Leucine biosynthesis, 2-oxoisovalerate => 2-oxoisocaproate (module M00432, complete in this genome)
1. 3-Methyl-2-oxobutanoic acid + Acetyl-CoA => alpha-Isopropylmalate. alpha-Isopropylmalate + CoA <=> Acetyl-CoA + 3-Methyl-2-oxobutanoic acid + H2O (R01213, EC 2.3.3.13). Catalysed by 2-isopropylmalate synthase: C2U54_08650, leuA (C2U54_13030).
2. alpha-Isopropylmalate <=> (2R,3S)-3-Isopropylmalate. alpha-Isopropylmalate <=> 2-Isopropylmaleate + H2O (R03968, EC 4.2.1.33). Catalysed by 3-isopropylmalate/(R)-2-methylmalate dehydratase large subunit: leuC (C2U54_08640); 3-isopropylmalate/(R)-2-methylmalate dehydratase small subunit: leuD (C2U54_08635). Then: (2R,3S)-3-Isopropylmalate <=> 2-Isopropylmaleate + H2O (R04001, EC 4.2.1.33). Catalysed by 3-isopropylmalate/(R)-2-methylmalate dehydratase large subunit: leuC; 3-isopropylmalate/(R)-2-methylmalate dehydratase small subunit: leuD.
3. (2R,3S)-3-Isopropylmalate => 4-Methyl-2-oxopentanoate. (2R,3S)-3-Isopropylmalate + NAD+ <=> (2S)-2-Isopropyl-3-oxosuccinate + NADH + H+ (R04426, EC 1.1.1.85). Catalysed by 3-isopropylmalate dehydrogenase: leuB (C2U54_08645). Then: 4-Methyl-2-oxopentanoate + CO2 <=> (2S)-2-Isopropyl-3-oxosuccinate (R01652). Non-enzymatic.

Isoleucine biosynthesis, pyruvate => 2-oxobutanoate (module M00535, partly present)
1. Pyruvate => (R)-2-Methylmalate. Reaction R07399. No gene is listed for this step.
2. (R)-2-Methylmalate => 2-Methylmaleate. (R)-2-Methylmalate <=> 2-Methylmaleate + H2O (R03896, EC 4.2.1.35). Catalysed by 3-isopropylmalate/(R)-2-methylmalate dehydratase large subunit: leuC; 3-isopropylmalate/(R)-2-methylmalate dehydratase small subunit: leuD.
3. 2-Methylmaleate => D-erythro-3-Methylmalate. 2-Methylmaleate + H2O <=> D-erythro-3-Methylmalate (R03898, EC 4.2.1.35). Catalysed by 3-isopropylmalate/(R)-2-methylmalate dehydratase large subunit: leuC; 3-isopropylmalate/(R)-2-methylmalate dehydratase small subunit: leuD.
4. D-erythro-3-Methylmalate => 2-Oxobutanoate. 2-Oxobutanoate + CO2 + NADH + H+ <=> D-erythro-3-Methylmalate + NAD+ (R00994, EC 1.1.1.85). Catalysed by 3-isopropylmalate dehydrogenase: leuB.

Further reactions
- L-Threonine => 2-Oxobutanoate. L-Threonine <=> 2-Oxobutanoate + Ammonia (R00996, EC 4.3.1.19). Catalysed by threonine dehydratase: ilvA (C2U54_03910).
- 3-Methyl-2-oxobutanoic acid <=> L-Valine. L-Valine + Pyruvate <=> 3-Methyl-2-oxobutanoic acid + L-Alanine (R01215, EC 2.6.1.66). Catalysed by valine--pyruvate aminotransferase: C2U54_05660; alanine-synthesizing transaminase: C2U54_20810.
- L-Leucine <=> 4-Methyl-2-oxopentanoate. L-Leucine + 2-Oxoglutarate <=> 4-Methyl-2-oxopentanoate + L-Glutamate (R01090, EC 2.6.1.42). Catalysed by branched-chain amino acid aminotransferase: C2U54_03920.

Modules complete in this genome
- Valine/isoleucine biosynthesis, pyruvate => valine / 2-oxobutanoate => isoleucine (M00019)
- Isoleucine biosynthesis, threonine => 2-oxobutanoate => isoleucine (M00570)
- Leucine biosynthesis, 2-oxoisovalerate => 2-oxoisocaproate (M00432)
